A KEGG organism pathway
Organism: Citrobacter amalonaticus FDAARGOS_165 (Prokaryotes > Bacteria > Enterobacteria > Citrobacter)
The steps and any description are KEGG's general ones. This genome's genes are matched to them by orthology.
Only part of this genome's gene assignments is listed here.

Reaction sequence 1
Step 1: Catechol => cis,cis-Muconate. Catechol + Oxygen <=> cis,cis-Muconate (R00817, EC 1.13.11.1). Catalysed by catechol 1,2-dioxygenase: catA (AL524_15065).
Step 2: cis,cis-Muconate <=> (S)-5-Oxo-2,5-dihydrofuran-2-acetate (R06989, EC 5.5.1.1). Catalysed by muconate cycloisomerase: AL524_15055.
Step 3: (S)-5-Oxo-2,5-dihydrofuran-2-acetate <=> 2-Oxo-2,3-dihydrofuran-5-acetate (R06990, EC 5.3.3.4). Catalysed by muconolactone D-isomerase: catC (AL524_15060).
Step 4: 2-Oxo-2,3-dihydrofuran-5-acetate => 3-Oxoadipate. 2-Oxo-2,3-dihydrofuran-5-acetate + H2O <=> 3-Oxoadipate (R02991, EC 3.1.1.24). Catalysed by 3-oxoadipate enol-lactonase: pcaD (AL524_14515).

Further reactions
* Cyclohexane-1-carboxylate => trans-4-Hydroxycyclohexanecarboxylate. Cyclohexane-1-carboxylate + 2 Reduced ferredoxin + Oxygen + 2 H+ <=> trans-4-Hydroxycyclohexanecarboxylate + 2 Oxidized ferredoxin + H2O (R13327, EC 1.14.15.40). Catalysed by ferredoxin, 2Fe-2S: fdx (AL524_09510).
* 2-Hydroxymuconate <=> gamma-Oxalocrotonate (R03966, EC 5.3.2.6). Catalysed by 4-oxalocrotonate tautomerase: AL524_14975.
* 3-Oxoadipate => 3-Oxoadipyl-CoA. Succinyl-CoA + 3-Oxoadipate <=> Succinate + 3-Oxoadipyl-CoA (R02990, EC 2.8.3.6). Catalysed by 3-oxoadipate CoA-transferase, alpha subunit: AL524_14495; 3-oxoadipate CoA-transferase, beta subunit: AL524_14500.
* 3-Oxoadipyl-CoA => Succinyl-CoA + Acetyl-CoA. Succinyl-CoA + Acetyl-CoA <=> CoA + 3-Oxoadipyl-CoA (R00829, EC 2.3.1.16, 2.3.1.174). Catalysed by acetyl-CoA acyltransferase: fadA (AL524_03675), fadI (AL524_10330); 3-oxoadipyl-CoA thiolase: pcaF (AL524_14505).
* 3,4-Dihydroxybenzoate => 3-Carboxy-cis,cis-muconate. 3,4-Dihydroxybenzoate + Oxygen <=> 3-Carboxy-cis,cis-muconate (R01631, EC 1.13.11.3). Catalysed by protocatechuate 3,4-dioxygenase, alpha subunit: pcaG (AL524_14735); protocatechuate 3,4-dioxygenase, beta subunit: pcaH (AL524_14740).
* 3-Carboxy-cis,cis-muconate => 2-Carboxy-2,5-dihydro-5-oxofuran-2-acetate. 2-Carboxy-2,5-dihydro-5-oxofuran-2-acetate <=> 3-Carboxy-cis,cis-muconate (R03307, EC 5.5.1.2). Catalysed by 3-carboxy-cis,cis-muconate cycloisomerase: AL524_14510, pcaB (AL524_18600).
* 2-Carboxy-2,5-dihydro-5-oxofuran-2-acetate <=> 2-Oxo-2,3-dihydrofuran-5-acetate. 2-Carboxy-2,5-dihydro-5-oxofuran-2-acetate <=> 2-Oxo-2,3-dihydrofuran-5-acetate + CO2 (R03470, EC 4.1.1.44). Catalysed by 4-carboxymuconolactone decarboxylase: AL524_04440, pcaC (AL524_14520).
* 4-Hydroxybenzoate <=> 3,4-Dihydroxybenzoate. 4-Hydroxybenzoate + Oxygen + NADPH + H+ <=> 3,4-Dihydroxybenzoate + NADP+ + H2O (R01298, EC 1.14.13.2). Catalysed by p-hydroxybenzoate 3-monooxygenase: pobA (AL524_06795).
* 3-Hydroxypimeloyl-CoA => 3-Oxopimeloyl-CoA. 3-Hydroxypimeloyl-CoA + NAD+ <=> 3-Oxopimeloyl-CoA + NADH + H+ (R05305, EC 1.1.1.35). Catalysed by 3-hydroxyacyl-CoA dehydrogenase / enoyl-CoA hydratase / 3-hydroxybutyryl-CoA epimerase: fadJ (AL524_10335); 3-hydroxyacyl-CoA dehydrogenase / enoyl-CoA hydratase / 3-hydroxybutyryl-CoA epimerase / enoyl-CoA isomerase: fadB (AL524_03680).
* 3-Oxopimeloyl-CoA => Glutaryl-CoA. 3-Oxopimeloyl-CoA + CoA <=> Glutaryl-CoA + Acetyl-CoA (R05586, EC 2.3.1.16). Catalysed by acetyl-CoA acyltransferase: fadA, fadI.
* Crotonoyl-CoA => (S)-3-Hydroxybutanoyl-CoA. (S)-3-Hydroxybutanoyl-CoA <=> Crotonoyl-CoA + H2O (R03026, EC 4.2.1.17). Catalysed by 3-hydroxyacyl-CoA dehydrogenase / enoyl-CoA hydratase / 3-hydroxybutyryl-CoA epimerase: fadJ; 3-hydroxyacyl-CoA dehydrogenase / enoyl-CoA hydratase / 3-hydroxybutyryl-CoA epimerase / enoyl-CoA isomerase: fadB.
* Acetoacetyl-CoA => Acetyl-CoA. 2 Acetyl-CoA <=> CoA + Acetoacetyl-CoA (R00238, EC 2.3.1.16, 2.3.1.9). Catalysed by acetyl-CoA C-acetyltransferase: AL524_01255, AL524_07560, AL524_10960; acetyl-CoA acyltransferase: fadA, fadI.
* 3-Hydroxybenzoate => 2,5-Dihydroxybenzoate. 3-Hydroxybenzoate + Oxygen + NADH + H+ <=> 2,5-Dihydroxybenzoate + NAD+ + H2O (R02589, EC 1.14.13.24). Catalysed by 3-hydroxybenzoate 6-monooxygenase: AL524_11385.
* Benzoate => (1R,6S)-1,6-Dihydroxycyclohexa-2,4-diene-1-carboxylate. Benzoate + NADH + H+ + Oxygen <=> (1R,6S)-1,6-Dihydroxycyclohexa-2,4-diene-1-carboxylate + NAD+ (R05621, EC 1.14.12.10). Catalysed by benzoate/toluate 1,2-dioxygenase subunit alpha: AL524_15070; benzoate/toluate 1,2-dioxygenase subunit beta: benB (AL524_15075); benzoate/toluate 1,2-dioxygenase reductase component: AL524_15080.
* (1R,6S)-1,6-Dihydroxycyclohexa-2,4-diene-1-carboxylate => Catechol. (1R,6S)-1,6-Dihydroxycyclohexa-2,4-diene-1-carboxylate + NAD+ <=> Catechol + NADH + CO2 + H+ (R00813, EC 1.3.1.25). Catalysed by dihydroxycyclohexadiene carboxylate dehydrogenase: AL524_15085.
* Benzoate => (1R,6S)-1,6-Dihydroxycyclohexa-2,4-diene-1-carboxylate. Benzoate + NADPH + H+ + Oxygen <=> (1R,6S)-1,6-Dihydroxycyclohexa-2,4-diene-1-carboxylate + NADP+ (R05622, EC 1.14.12.10). Catalysed by benzoate/toluate 1,2-dioxygenase subunit alpha: AL524_15070; benzoate/toluate 1,2-dioxygenase subunit beta: benB; benzoate/toluate 1,2-dioxygenase reductase component: AL524_15080.

The pathway described above: Benzoate degradation - Citrobacter amalonaticus FDAARGOS_165
KEGG pathway caf00362
Class: Metabolism > Xenobiotics biodegradation and metabolism

Modules complete in this genome
* Benzoate degradation, benzoate => catechol / methylbenzoate => methylcatechol (M00551)
* Catechol ortho-cleavage, catechol => 3-oxoadipate (M00568)
